crotonyl-CoA/ethylmalonyl-CoA/hydroxybutyryl-CoA cycle (engineered) in an organism or community that the file does not name
Subsystem of 380_genome (pavan-kumar-s/community_modelling), a genome-scale metabolic model of an organism or community that the file does not name. It holds 8 reactions and 3 genes.

1. 4-hydroxybutanoyl-CoA hydro-lyase (rxn03642_c0), EC 4.2.1.120
   4-Hydroxybutyryl-CoA → H2O + 3-Butenoyl-CoA  (cytosol)
   Genes: NODE_1_71475_70036
   KEGG R05337; MetaNetX MNXR95008

2. acyl-CoA oxidase (octadecanoyl-CoA), peroxisomal (rxn09475_c0), EC 1.3.3.6
   H+ + O2 + strcoa → H2O2 + (2E)-Octadecenoyl-CoA  (cytosol)
   Genes: NODE_6_229229_230272

3. acyl-CoA oxidase (hexadecanoyl-CoA), peroxisomal (rxn09476_c0), EC 1.3.3.6
   O2 + Palmitoyl-CoA → H2O2 + (2E)-Hexadecenoyl-CoA  (cytosol)
   Genes: NODE_6_229229_230272

4. acyl-CoA oxidase (rxn09477_c0), EC 1.3.3.6
   O2 + Myristoyl-CoA → H2O2 + (2E)-Tetradecenoyl-CoA  (cytosol)
   Genes: NODE_6_229229_230272

5. acyl-CoA oxidase (dodecanoyl-CoA), peroxisomal (rxn09478_c0), EC 1.3.3.6
   O2 + Lauroyl-CoA → H2O2 + (2E)-Dodecenoyl-CoA  (cytosol)
   Genes: NODE_6_229229_230272

6. acyl-CoA oxidase (decanoyl-CoA), peroxisomal (rxn09479_c0), EC 1.3.3.6
   O2 + Decanoyl-CoA → H2O2 + (2E)-Decenoyl-CoA  (cytosol)
   Genes: NODE_6_229229_230272

7. succinate-semialdehyde:NADP+ oxidoreductase (CoA-acylating) (rxn16140_c0), EC 1.2.1.76
   H+ + NADPH + Succinyl-CoA ⇌ NADP + CoA + 4-Oxobutanoate  (cytosol)
   Genes: NODE_6_270223_272793

8. 4-hydroxybutanoyl-CoA dehydratase (rxn43573_c0), EC 4.2.1.120
   4-Hydroxybutyryl-CoA → H2O + Crotonyl-CoA  (cytosol)
   Genes: NODE_1_71475_70036